One subsystem of LPL_RA2 (Devlin-Moyer/macaw), a genome-scale metabolic model of Lactiplantibacillus plantarum WCFS1: 19 reactions and 23 genes.

- N-Acetylneuraminate -> Pyruvate + N-Acetyl-D-mannosamine in the system. N-Acetylneuraminate pyruvate-lyase (N-acetyl-D-mannosamine-forming) (EC 4.1.3.3), encoded by lp_3568.
- alpha-D-Glucosamine 1-phosphate <-> D-Glucosamine 6-phosphate in the system. D-Glucosamine 1-phosphate 1,6-phosphomutase; (EC 5.4.2.10), encoded by lp_0820.
- H2O + D-Glucosamine 6-phosphate -> Ammonia + D-Fructose 6-phosphate in the system. D-glucosamine-6-phosphate aminohydrolase (ketol isomerizing); (EC 3.5.99.6), encoded by lp_0226.
- H2O + N-Acetyl-D-glucosamine 6-phosphate <-> Acetate + D-Glucosamine 6-phosphate in the system. N-Acetyl-D-glucosamine-6-phosphate amidohydrolase (EC 3.5.1.25), encoded by lp_0562.
- NAD+ + UDP-N-acetylmuramate <-> NADH + H+ + UDP-N-acetyl-3-(1-carboxyvinyl)-D-glucosamine in the system. UDP-N-acetylmuramate:NADP+ oxidoreductase (EC 1.3.1.98), encoded by lp_0814.
- UDP-N-acetyl-alpha-D-glucosamine + Phosphoenolpyruvate <-> Orthophosphate + UDP-N-acetyl-3-(1-carboxyvinyl)-D-glucosamine in the system. Phosphoenolpyruvate:UDP-N-acetyl-D-glucosamine 1-carboxyvinyl-transferase (EC 2.5.1.7), encoded by lp_2361 or lp_0510.
- NADP+ + UDP-N-acetylmuramate <-> NADPH + H+ + UDP-N-acetyl-3-(1-carboxyvinyl)-D-glucosamine in the system. UDP-N-acetylmuramate:NADP+ oxidoreductase (EC 1.3.1.98), encoded by lp_0814.
- CDP-3,6-dideoxy-D-glucose <-> CDP-3,6-dideoxy-D-mannose in the system. CDP-3,6-dideoxy-D-glucose 2-epimerase (EC 5.1.3.10), encoded by lp_1189.
- N-Acetyl-D-glucosamine + Protein N(pi)-phospho-L-histidine -> N-Acetyl-D-glucosamine 6-phosphate + Protein histidine in the system. protein-N(pi)-phosphohistidine:N-acetyl-D-glucosamine 6-phosphotransferase (EC 2.7.1.193), encoded by lp_2531 or lp_2969.
- N-Acetyl-D-glucosamine 6-phosphate <-> N-Acetyl-D-mannosamine 6-phosphate in the system. N-Acetyl-D-glucosamine 6-phosphate 2-epimerase (EC 5.1.3.9), encoded by lp_3571.
- (R)-Lactate + N-Acetyl-D-glucosamine 6-phosphate <-> H2O + N-Acetylmuramic acid 6-phosphate in the system. (R)-lactate hydro-lyase (adding N-acetyl-D-glucosamine 6-phosphate; N-acetylmuramate 6-phosphate-forming) (EC 4.2.1.126), encoded by lp_3523 or lp_3508.
- Acetyl-CoA + alpha-D-Glucosamine 1-phosphate <-> CoA + N-Acetyl-alpha-D-glucosamine 1-phosphate in the system. Acetyl-CoA:D-glucosamine-1-phosphate N-acetyltransferase (EC 2.3.1.157), encoded by lp_0467.
- UTP + N-Acetyl-alpha-D-glucosamine 1-phosphate <-> Diphosphate + UDP-N-acetyl-alpha-D-glucosamine in the system. UTP:N-acetyl-alpha-D-glucosamine-1-phosphate uridylyltransferase (EC 2.7.7.23), encoded by lp_0467.
- UDP-N-acetyl-alpha-D-glucosamine <-> UDP-N-acetyl-D-galactosamine in the system. UDP-N-acetyl-D-glucosamine 4-epimerase (EC 5.1.3.2, 5.1.3.7), encoded by lp_1200 or lp_2105.
- UDP-N-acetyl-alpha-D-glucosamine <-> UDP-N-acetyl-D-mannosamine in the system. UDP-N-acetyl-D-glucosamine 2-epimerase (EC 5.1.3.14), encoded by lp_1173.
- UDP-L-Ara4FN + di-trans,poly-cis-Undecaprenyl phosphate -> UDP + Undecaprenyl phosphate alpha-L-Ara4FN in the system. UDP-4-deoxy-4-formamido-L-arabinose:undecaprenyl-phosphate 4-deoxy-4-formamido-L-arabinosyltransferase (EC 2.4.2.53), encoded by lp_2071 or lp_1430.
- N-Acetylmuramate + Protein N(pi)-phospho-L-histidine -> Protein histidine + N-Acetylmuramic acid 6-phosphate in the system. protein-N(pi)-phosphohistidine:N-acetylmuramate 6-phosphotransferase (EC 2.7.1.192), encoded by lp_3520.
- UDP-L-arabinose <-> UDP-L-arabinofuranose in the system. UDP-L-arabinopyranose furanomutase (EC 5.4.99.9, 5.4.99.30), encoded by lp_1176 or lp_1219.
- L-Glutamate + GDP-4-dehydro-6-deoxy-D-mannose -> 2-Oxoglutarate + GDP-4-amino-4,6-dideoxy-alpha-D-mannose in the system. GDP-4-amino-4,6-dideoxy-alpha-D-mannose:2-oxoglutarate aminotransferase (EC 2.6.1.102), encoded by lp_0486.

Subsystem: Amino sugar and nucleotide sugar metabolism